One subsystem of Lactobacillus plantarum strain RI-165 (Tjmoutinho/Lactobacillus), a genome-scale metabolic model of Lactiplantibacillus plantarum: 7 reactions and 5 genes.
The model file names no subsystems; reactions are grouped by the subsystem or pathway that their identifiers have in BiGG, VMH, KEGG or MetaCyc, so a group may be only a fragment of its pathway.

- ATP + L-Lysine + UDP-N-acetylmuramoyl-L-alanyl-D-glutamate ⇌ ADP + Phosphate + H+ + UDP-N-acetylmuramoyl-L-alanyl-D-glutamyl-L-lysine in the cytosol. UDP-N-acetylmuramoyl-L-alanyl-D-glutamate:L-lysine gamma-ligase (ADP-forming) (EC 6.3.2.7), encoded by 1590_._357_._peg_._2513.
- H2O + Bactoprenyl diphosphate → Phosphate + 2 H+ + Undecaprenylphosphate in the cytosol. Undecaprenyl-diphosphate phosphohydrolase (EC 3.6.1.27), encoded by 1590_._357_._peg_._1403.
- Undecaprenylphosphate + UDPMurAc(oyl-L-Ala-D-gamma-Glu-L-Lys-D-Ala-D-Ala) ⇌ UMP + MurAc(oyl-L-Ala-D-gamma-Glu-L-Lys-D-Ala-D-Ala)-diphospho- undecaprenol in the cytosol. UDPMurAc(oyl-L-Ala-D-gamma-Glu-L-Lys-D-Ala-D-Ala):undecaprenyl-phosphate phospho-N-acetylmuramoyl-pentapeptide-transferase (EC 2.7.8.13), encoded by 1590_._357_._peg_._2612.
- Undecaprenylphosphate + UDP-N-acetylmuramoyl-L-alanyl-D-glutamyl-6-carboxy-L-lysyl-D-alanyl- D-alanine ⇌ UMP + Undecaprenyl-diphospho-N-acetylmuramoyl-L-alanyl-D-glutamyl-meso-2-6-diaminopimeloyl-D-alanyl-D-alanine in the cytosol. UDP-N-acetylmuramoyl-L-alanyl-gamma-D-glutamyl-meso-2,6-diaminopimeloyl-D-alanyl-D-alanine:undecaprenyl-phosphate phospho-N-acetylmuramoyl-pentapeptide-transferase (EC 2.7.8.13), encoded by 1590_._357_._peg_._2612.
- UDP-N-acetylglucosamine + Undecaprenyl-diphospho-N-acetylmuramoyl-L-alanyl-D-glutamyl-meso-2-6-diaminopimeloyl-D-alanyl-D-alanine ⇌ UDP + Undecaprenyl-diphospho-N-acetylmuramoyl--N-acetylglucosamine-L-ala-D-glu-meso-2-6-diaminopimeloyl-D-ala-D-ala in the cytosol. UDP-N-acetyl-D-glucosamine:undecaprenyl-diphospho-N-acetylmuramoyl-L-alanyl-gamma-D-glutamyl-meso-2,6-diaminopimeloyl-D-alanyl-D-alanine 4-beta-N-acetylglucosaminlytransferase (EC 2.4.1.227), encoded by 1590_._357_._peg_._2610.
- UDP-N-acetylglucosamine + MurAc(oyl-L-Ala-D-gamma-Glu-L-Lys-D-Ala-D-Ala)-diphospho- undecaprenol ⇌ UDP + Undecaprenyl-diphospho-N-acetylmuramoyl-(N-acetylglucosamine)-L-alanyl-gamma-D-glutamyl-L-lysyl-D-alanyl-D-alanine in the cytosol. UDP-N-acetyl-D-glucosamine:N-acetyl-alpha-D-muramyl(oyl-L-Ala-gamma-D-Glu-L-Lys-D-Ala-D-Ala)-diphosphoundecaprenol 4-beta-N-acetylglucosaminlytransferase (EC 2.4.1.227), encoded by 1590_._357_._peg_._2610.
- ATP + NH3 + Undecaprenyl-diphospho-N-acetylmuramoyl-(N-acetylglucosamine)-L-alanyl-gamma-D-glutamyl-L-lysyl-D-alanyl-D-alanine → ADP + Phosphate + H+ + Undecaprenyl-diphospho-N-acetylmuramoyl-(N-acetylglucosamine)-L-alanyl-D-isoglutaminyl-L-lysyl-D-alanyl-D-alanine in the cytosol. Undecaprenyl-diphospho-N-acetylmuramoyl-(N-acetylglucosamine)-L-alanyl-gamma-D-glutamyl-L-lysyl-D-alanyl-D-alanine:ammonia ligase (ADP-forming) (EC 6.3.5.-), encoded by 1590_._357_._peg_._2503.

Genes: 1590_._357_._peg_._2610, 1590_._357_._peg_._2612, 1590_._357_._peg_._2513, 1590_._357_._peg_._2503, 1590_._357_._peg_._1403

Subsystem: Peptidoglycan biosynthesis